One subsystem of EMBL GEMs Staphylococcus pseudintermedius HKU10 03, a genome-scale metabolic model of Staphylococcus pseudintermedius HKU10 03: 36 reactions.
The model file names no subsystems; reactions are grouped by the subsystem or pathway that their identifiers have in BiGG, VMH, KEGG or MetaCyc, so a group may be only a fragment of its pathway.

- 2',3'-Cyclic AMP [extracellular space] <-> 2',3'-Cyclic AMP [periplasm]. 23cAMP transport via diffusion (extracellular to periplasm), no gene assigned.
- 2',3'-Cyclic CMP [extracellular space] <-> 2',3'-Cyclic CMP [periplasm]. 23cCMP transport via diffusion (extracellular to periplasm), no gene assigned.
- 2',3'-Cyclic GMP [extracellular space] <-> 2',3'-Cyclic GMP [periplasm]. 23cGMP transport via diffusion (extracellular to periplasm), no gene assigned.
- 2',3'-Cyclic UMP [extracellular space] <-> 2',3'-Cyclic UMP [periplasm]. 23cUMP transport via diffusion (extracellular to periplasm), no gene assigned.
- L-alanine-D-glutamate-meso-2,6-diaminoheptanedioate [extracellular space] <-> L-alanine-D-glutamate-meso-2,6-diaminoheptanedioate [periplasm]. LalaDgluMdap (tripeptide) transport via diffusion (extracellular to periplasm), no gene assigned.
- L-alanine-D-glutamate-meso-2,6-diaminoheptanedioate-D-alanine [extracellular space] <-> L-alanine-D-glutamate-meso-2,6-diaminoheptanedioate-D-alanine [periplasm]. LalaDgluMdapDala (pentapeptide) transport via diffusion (extracellular to periplasm), no gene assigned.
- O-Acetyl-L-serine [extracellular space] <-> O-Acetyl-L-serine [periplasm]. O-Acetyl-L-serine transport via diffusion (extracellular to periplasm), no gene assigned.
- D-Alanyl-D-alanine [extracellular space] <-> D-Alanyl-D-alanine [periplasm]. D-alanyl-D-alanine (DalaDala) transport via diffusion (extracellular to periplasm), no gene assigned.
- L-Alanine [extracellular space] <-> L-Alanine [periplasm]. L-alanine transport via diffusion (extracellular to periplasm), no gene assigned.
- N-Acetyl-D-glucosamine(anhydrous)N-Acetylmuramic acid [extracellular space] <-> N-Acetyl-D-glucosamine(anhydrous)N-Acetylmuramic acid [periplasm]. GlcNAc-anhMurNAc transport via diffusion (extracellular to periplasm), no gene assigned.
- L-Arabinose [extracellular space] <-> L-Arabinose [periplasm]. L-arabinose transport via diffusion (extracellular to periplasm), no gene assigned.
- L-Ascorbate [extracellular space] <-> L-Ascorbate [periplasm]. L-ascorbate transport via diffusion (extracellular to periplasm), no gene assigned.
- L-Aspartate [extracellular space] <-> L-Aspartate [periplasm]. L-aspartate transport via diffusion (extracellular to periplasm), no gene assigned.
- Beta-Alanine [extracellular space] <-> Beta-Alanine [periplasm]. Beta-alanine transport via diffusion (extracellular to periplasm), no gene assigned.
- Cadmium [extracellular space] <-> Cadmium [periplasm]. Cadmium (Cd+2) transport via diffusion (extracellular to periplasm), no gene assigned.
- L-Carnitine [extracellular space] <-> L-Carnitine [periplasm]. L-carnitine transport via diffusion (extracellular to periplasm), no gene assigned.
- Cu2+ [extracellular space] <-> Cu2+ [periplasm]. Copper (Cu+2) transport via diffusion (extracellular to periplasm), no gene assigned.
- Cytidine [extracellular space] <-> Cytidine [periplasm]. Cytidine transport via diffusion (extracellular to periplasm), no gene assigned.
- D-Serine [extracellular space] <-> D-Serine [periplasm]. D-serine transport via diffusion (extracellular to periplasm), no gene assigned.
- D-Fructose 6-phosphate [extracellular space] <-> D-Fructose 6-phosphate [periplasm]. Fructose 6-phosphate transport via diffusion (extracellular to periplasm), no gene assigned.
- Ferrioxamine-B [extracellular space] <-> Ferrioxamine-B [periplasm]. Ferrioxamine B transport via diffusion extracellular to periplasm, no gene assigned.
- Fumarate [extracellular space] <-> Fumarate [periplasm]. Fumarate transport via diffusion (extracellular to periplasm), no gene assigned.
- D-Glucose 6-phosphate [extracellular space] <-> D-Glucose 6-phosphate [periplasm]. Glucose 6-phosphate transport via diffusion (extracellular to periplasm), no gene assigned.
- D-Galactarate [extracellular space] <-> D-Galactarate [periplasm]. D-galactarte transport via diffusion (extracellular to periplasm), no gene assigned.
- D-Glucosamine 6-phosphate [extracellular space] <-> D-Glucosamine 6-phosphate [periplasm]. D-glucosamine 6-phosphate transport via diffusion (extracellular to periplasm), no gene assigned.
- Glycerol 3-phosphate [extracellular space] <-> Glycerol 3-phosphate [periplasm]. Glycerol-3-phosphate transport via diffusion (extracellular to periplasm), no gene assigned.
- Glycine [extracellular space] <-> Glycine [periplasm]. Glycine transport via diffusion (extracellular to periplasm), no gene assigned.
- Guanosine [extracellular space] <-> Guanosine [periplasm]. Guanosine transport via diffusion (extracellular to periplasm), no gene assigned.
- H2O [extracellular space] <-> H2O [periplasm]. H2O transport via diffusion (extracellular to periplasm), spontaneous (no gene).
- Hg2+ [extracellular space] <-> Hg2+ [periplasm]. Mercury (Hg+2) transport via diffusion (extracellular to periplasm), no gene assigned.
- Myo-Inositol [extracellular space] <-> Myo-Inositol [periplasm]. Inositol transport via diffusion (extracellular to periplasm), no gene assigned.
- D-Mannose 6-phosphate [extracellular space] <-> D-Mannose 6-phosphate [periplasm]. Mannose 6-phosphate transport via diffusion (extracellular to periplasm), no gene assigned.
- Ammonium [extracellular space] <-> Ammonium [periplasm]. Ammonia transport via diffusion (extracellular to periplasm), spontaneous (no gene).
- Nickel [extracellular space] <-> Nickel [periplasm]. Nickel transport via diffusion (extracellular to periplasm), no gene assigned.
- Nitric oxide [extracellular space] <-> Nitric oxide [periplasm]. Nitric oxide transport via diffusion (extracellular to periplasm), no gene assigned.
- Putrescine [extracellular space] <-> Putrescine [periplasm]. Putrescine transport via diffusion (extracellular to periplasm), no gene assigned.

Subsystem: Transport, Outer Membrane Porin